Cardiolipin Biosynthesis CL(14:0/i-15:0/i-18:0/22:0) (SMP0277906)

Organism: Mus musculus
Category: Metabolite Pathway / Metabolic

Summary:
Cardiolipin (CL) is an important component of the inner mitochondrial membrane where it constitutes about 20% of the total lipid composition. It is essential for the optimal function of numerous enzymes that are involved in mitochondrial energy metabolism (Wikipedia). Cardiolipin biosynthesis occurs mainly in the mitochondria, but there also exists an alternative synthesis route for CDP-diacylglycerol that takes place in the endoplasmic reticulum. This second route may supplement this pathway. All membrane-localized enzymes are coloured dark green in the image. First, dihydroxyacetone phosphate (or glycerone phosphate) from glycolysis is used by the cytosolic enzyme glycerol-3-phosphate dehydrogenase [NAD(+)] to synthesize sn-glycerol 3-phosphate. Second, the mitochondrial outer membrane enzyme glycerol-3-phosphate acyltransferase esterifies an acyl-group to the sn-1 position of sn-glycerol 3-phosphate to form 1-acyl-sn-glycerol 3-phosphate (lysophosphatidic acid or LPA). Third, the enzyme 1-acyl-sn-glycerol-3-phosphate acyltransferase converts LPA into phosphatidic acid (PA or 1,2-diacyl-sn-glycerol 3-phosphate) by esterifying an acyl-group to the sn-2 position of the glycerol backbone. PA is then transferred to the inner mitochondrial membrane to continue cardiolipin synthesis. Fourth, magnesium-dependent phosphatidate cytidylyltransferase catalyzes the conversion of PA into CDP-diacylglycerol. Fifth, CDP-diacylglycerol--glycerol-3-phosphate 3-phosphatidyltransferase synthesizes phosphatidylglycerophosphate (PGP). Sixth, phosphatidylglycerophosphatase and protein-tyrosine phosphatase dephosphorylates PGP to form phosphatidylglycerol (PG). Last, cardiolipin synthase catalyzes the synthesis of cardiolipin by transferring a phosphatidyl group from a second CDP-diacylglycerol to PG. It requires a divalent metal cation cofactor.

References:
PMID 3027100, PMID 3755721, PMID 3015943, PMID 1721057, PMID 16682971, PMID 16141072